Phenylalanine metabolism in Hippea maritima (strain ATCC 700847 / DSM 10411 / MH2)
Subsystem of Path2Models BMID000000140391, a genome-scale metabolic model of Hippea maritima (strain ATCC 700847 / DSM 10411 / MH2). It holds 13 reactions and 15 genes.
The model assigns no subsystems; reactions are grouped by the KEGG pathway of their KEGG reaction, so a group may be only a fragment of its pathway. Arrows are two-way because the pipeline did not curate directions.

reaction | equation | compartment | EC | gene rule | PMID
L-Phenylalanine:2-oxoglutarate aminotransferase | 2-oxoglutarate + L-phenylalanine ⇌ keto-phenylpyruvate + L-glutamate | intracellular | 2.6.1.1, 2.6.1.24, 2.6.1.42, 2.6.1.5, 2.6.1.57, 2.6.1.58, 2.6.1.60, 2.6.1.7, 2.6.1.9 | Hipma_1045 or Hipma_1025 or Hipma_1397 or Hipma_1527 or MetaCyc_GHVE_1057_MONOMER or MetaCyc_GHVE_1452_MONOMER | -
L-phenylalanine:NAD+ oxidoreductase (deaminating) | H2O + NAD(+) + L-phenylalanine ⇌ H(+) + NADH(2-) + NH4(+) + keto-phenylpyruvate | intracellular | 1.4.1.20, 1.4.1.9 | Hipma_1025 or Hipma_1045 or Hipma_1397 or Hipma_1527 | -
Phenylethylalcohol:NAD+ oxidoreductase | H(+) + NADH(2-) + phenylacetaldehyde ⇌ 2-phenylethanol + NAD(+) | intracellular | 1.1.1.1, 1.1.1.90 | MetaCyc_GHVE_819_MONOMER | -
(S)-3-hydroxyacyl-CoA:NAD+ oxidoreductase | H(+) + NADH(2-) + 3-oxoadipyl-CoA(5-) ⇌ 3-hydroxyadipyl-CoA + NAD(+) | intracellular | 1.1.1.157, 1.1.1.35 | - | -
acetaldehyde:NAD+ oxidoreductase (CoA-acetylating) | H(+) + NADH(2-) + acetyl-CoA(4-) ⇌ CoA + acetaldehyde + NAD(+) | intracellular | 1.2.1.10 | MetaCyc_GHVE_819_MONOMER | -
L-Phenylalanine:oxygen oxidoreductase (deaminating) | H2O + dioxygen + L-phenylalanine ⇌ NH4(+) + keto-phenylpyruvate + hydrogen peroxide | intracellular | 1.4.3.2 | Hipma_1025 or Hipma_1045 or Hipma_1397 or Hipma_1527 | -
L-phenylalanine:pyruvate aminotransferase | pyruvate + L-phenylalanine ⇌ keto-phenylpyruvate + L-alanine zwitterion | intracellular | 2.6.1.58 | Hipma_1025 or Hipma_1045 or Hipma_1397 or Hipma_1527 | -
2-oxepin-2(3H)-ylideneacetyl-CoA hydrolyase | H2O + oxepin-CoA ⇌ 3-oxo-5,6-dehydrosuberyl-CoA semialdehyde | intracellular | 3.7.1.16 | - | -
3-oxo-5,6-dehydrosuberyl-CoA semialdehyde:NADP+ oxidoreductase | H2O + 3-oxo-5,6-dehydrosuberyl-CoA semialdehyde + NADP(+) ⇌ 2 H(+) + 3-oxo-5,6-dehydrosuberyl-CoA + NADPH | intracellular | 1.17.1.7 | - | -
2-(1,2-epoxy-1,2-dihydrophenyl)acetyl-CoA isomerase | oxepin-CoA ⇌ 2-(1,2-epoxy-1,2-dihydrophenyl)acetyl-CoA | intracellular | 5.3.3.18 | MetaCyc_GHVE_1467_MONOMER | -
phenylacetyl-CoA:oxygen oxidoreductase (1,2-epoxidizing) | H2O + 2-(1,2-epoxy-1,2-dihydrophenyl)acetyl-CoA + NADP(+) ⇌ H(+) + dioxygen + phenylacetyl-CoA(4-) + NADPH | intracellular | 1.14.13.149 | - | -
Phenylacetate:CoA ligase | diphosphate(3-) + AMP + phenylacetyl-CoA(4-) ⇌ CoA + ATP + phenylacetate | intracellular | 6.2.1.-, 6.2.1.30 | Hipma_0146 or Hipma_0574 or Hipma_1193 or MetaCyc_GHVE_147_MONOMER or MetaCyc_GHVE_593_MONOMER or MetaCyc_GHVE_1234_MONOMER | -
R09840 | H2O + phenylacetyl-CoA(4-) ⇌ H(+) + CoA + phenylacetate | intracellular | 3.1.2.- | Hipma_1454 | -

Genes: Hipma_0146, Hipma_0574, Hipma_1193, MetaCyc_GHVE_147_MONOMER, MetaCyc_GHVE_593_MONOMER, MetaCyc_GHVE_1234_MONOMER, Hipma_1045, Hipma_1025, Hipma_1397, Hipma_1527, MetaCyc_GHVE_1057_MONOMER, MetaCyc_GHVE_1452_MONOMER, Hipma_1454, MetaCyc_GHVE_819_MONOMER, MetaCyc_GHVE_1467_MONOMER